AGORA2 Acinetobacter baumannii 3990: Vitamin B2 metabolism
Organism: Acinetobacter baumannii 3990
13 reactions and 11 genes.

1. 3,4-Dihydroxy-2-butanone-4-phosphate synthase, EC 4.1.99.12
   D-ribulose 5-phosphate(2-) -> 3,4-dihydroxy-2-butanone 4-phosphate + Formate + H+  (cytosol)
   Genes: 886888.3."1773_6.peg or 886888.3.2920_6".peg

2. riboflavin synthase, EC 2.5.1.9
   4-(1-D-Ribitylamino)-5-aminouracil + 3,4-dihydroxy-2-butanone 4-phosphate -> 6,7-Dimethyl-8-(1-D-ribityl)lumazine + 2 H2O + phosphate  (cytosol)
   Genes: 886888.3.1774_8.peg

3. riboflavin synthase, EC 2.5.1.9
   2 6,7-Dimethyl-8-(1-D-ribityl)lumazine -> 4-(1-D-Ribitylamino)-5-aminouracil + Riboflavin  (cytosol)
   Genes: 886888.3.3004_10.peg

4. Riboflavin Kinase, EC 2.7.1.26
   ATP + Riboflavin -> ADP + FMN + H+  (cytosol)
   Genes: 886888.3.955_17_19.peg

5. FMN Adenylyltransferase, EC 2.7.7.2
   ATP + FMN + H+ -> FAD + Diphosphate  (cytosol)
   Genes: 886888.3.955_17_19.peg

6. FMN reductase, EC 1.5.1.29
   FMN + H+ + NADH -> Reduced FMN + NAD+  (cytosol)
   Genes: AB3990_RS0108505

7. diaminohydroxyphosphoribosylaminopryrimidine deaminase (25drapp), EC 3.5.4.26
   2,5-Diamino-6-(ribosylamino)-4-(3H)-pyrimidinone 5-phosphate + H2O + H+ -> 5-Amino-6-(5-phosphoribosylamino)uracil + Ammonium  (cytosol)
   Genes: 886888.3.3006_2_5.peg

8. 5-amino-6-(5-phosphoribosylamino)uracil reductase, EC 1.1.1.193
   5-Amino-6-(5-phosphoribosylamino)uracil + H+ + NADPH -> 5-Amino-6-(5-phosphoribitylamino)uracil + NADP+  (cytosol)
   Genes: 886888.3.3006_2_5.peg

9. pyrimidine phosphatase, EC 3.1.3.-
   5-Amino-6-(5-phosphoribitylamino)uracil + H2O -> 4-(1-D-Ribitylamino)-5-aminouracil + phosphate  (cytosol)

10. GTP cyclohydrolase II, EC 3.5.4.25
   GTP + 3 H2O -> 2,5-Diamino-6-hydroxy-4-(5-phosphoribosylamino)-pyrimidine + Formate + 2 H+ + Diphosphate  (cytosol)
   Genes: 886888.3."1773_6.peg or 886888.3.1878".peg

11. diaminohydroxyphosphoribosylaminopyrimidine deaminase, EC 3.5.4.26
   2,5-Diamino-6-hydroxy-4-(5-phosphoribosylamino)-pyrimidine + H2O + H+ -> 5-Amino-6-(5-phosphoribosylamino)uracil + Ammonium  (cytosol)
   Genes: AB3990_RS0115385 and AB3990_RS0115385

12. GTP diphosphokinase, EC 2.7.6.5
   ATP + GTP -> AMP + Guanosine 3-diphosphate 5-triphosphate + H+  (cytosol)
   Genes: AB3990_RS0100190

13. 5-Nucleotidase (dTMP), EC 3.1.3.35, 3.1.3.5, 3.1.3.89
   H2O + NMN -> phosphate + N-Ribosylnicotinamide  (cytosol)
   Genes: AB3990_RS0102580